(bigg2-clos)-(iHN637).seqplus (SystemsBioinformatics/metadraft): Alanine, aspartate and glutamate metabolism
Organism: an organism or community that the file does not name
17 reactions and 24 genes.

- D-Glutamate ⇌ L-Glutamate in the cytosol. Glutamate racemase (EC 5.1.1.3), encoded by CLJU_RS20665.
- L-Glutamate + NADP+ + H2O ⇌ NADPH + Ammonium + 2-Oxoglutarate + H+ in the cytosol. Glutamate dehydrogenase (NADP) (EC 1.4.1.13, 1.4.1.3, 1.4.1.4), encoded by CLJU_RS01300.
- 4-Aminobutanoate + 2-Oxoglutarate → L-Glutamate + Succinic semialdehyde in the cytosol. 4-aminobutyrate transaminase (EC 2.6.1.19), encoded by CLJU_RS10045.
- L-Glutamate + Ammonium + ATP → Phosphate + L-Glutamine + ADP + H+ in the cytosol. Glutamine synthetase (EC 6.3.1.2), encoded by CLJU_RS20670.
- D-Fructose 6-phosphate + L-Glutamine → L-Glutamate + D-Glucosamine 6-phosphate in the cytosol. Glutamine-fructose-6-phosphate transaminase (EC 2.6.1.16), encoded by CLJU_RS19905.
- L-Glutamate + 2,3,4,5-Tetrahydrodipicolinate + H2O + H+ → LL-2,6-Diaminoheptanedioate + 2-Oxoglutarate in the cytosol. LL-diaminopimelate aminotransferase, encoded by CLJU_RS07005.
- NADPH + L-Glutamine + 2-Oxoglutarate + H+ → 2 L-Glutamate + NADP+ in the cytosol. Glutamate synthase (NADPH) (EC 1.4.1.13), encoded by CLJU_RS08530 and CLJU_RS08535.
- L-Glutamine + H2O + 2 ATP + Bicarbonate → L-Glutamate + Phosphate + 2 ADP + Carbamoyl phosphate + 2 H+ in the cytosol. Carbamoyl-phosphate synthase (glutamine-hydrolysing) (EC 6.3.5.5), encoded by (CLJU_RS12420 and CLJU_RS12425) or (CLJU_RS02150 and CLJU_RS02155).
- L-Glutamine + L-Aspartate + H2O + ATP → L-Asparagine + L-Glutamate + Diphosphate + H+ + AMP in the cytosol. Asparagine synthase (glutamine-hydrolysing) (EC 6.3.5.4), encoded by CLJU_RS08700 or CLJU_RS13170.
- Asp D c ⇌ L-Aspartate in the cytosol. Aspartate racemase (EC 5.1.1.13), encoded by CLJU_RS14520.
- L-Aspartate + H+ → CO2 + L-Alanine in the cytosol. Aspartate 4-decarboxylase (EC 4.1.1.12), encoded by CLJU_RS16400.
- L-Alanine ⇌ D-Alanine in the cytosol. Alanine racemase (EC 5.1.1.1), encoded by CLJU_RS19890 or CLJU_RS15830 or CLJU_RS05895.
- L-Aspartate + NAD+ → 2 H+ + Iminoaspartate + NADH in the cytosol. L-aspartate oxidase (EC 1.4.1.21), encoded by CLJU_RS12015.
- L-Citrulline + L-Aspartate + ATP → Diphosphate + N(omega)-(L-Arginino)succinate + H+ + AMP in the cytosol. Argininosuccinate synthase (EC 6.3.4.5), encoded by CLJU_RS03295.
- N(omega)-(L-Arginino)succinate ⇌ Fumarate + L-Arginine in the cytosol. Argininosuccinate lyase (EC 4.3.2.1), encoded by CLJU_RS03300.
- L-Aspartate + NADP+ → NADPH + 2 H+ + Iminoaspartate in the cytosol. L-aspartate oxidase (EC 1.4.1.21), encoded by CLJU_RS12015.
- L-Aspartate → Fumarate + Ammonium in the cytosol. L-aspartase (EC 4.3.1.1), encoded by CLJU_RS02035 or CLJU_RS20875.